SRR9219937.asm1 (Gibbons-Lab/2021_microbiome_course_data): Fatty acid activation
Organism: an organism or community that the file does not name
7 reactions and 7 genes.
The model file names no subsystems; reactions are grouped by the subsystem or pathway that their identifiers have in BiGG, VMH, KEGG or MetaCyc, so a group may be only a fragment of its pathway.

1. Fatty acid  CoA ligase  hexadecanoate, EC 6.2.1.3
   ATP + CoA + Hexadecanoate (n-C16:0) -> AMP + Palmitoyl-CoA (n-C16:0CoA) + Diphosphate  (cytosol)
   Genes: k141_156_39 or k141_176_20 or k141_180_96 or k141_18_25 or k141_232_9 or k141_88_17
   Rhea 30751, 30752; KEGG R01280; MetaNetX MNXR99153

2. Fatty acid  CoA ligase  hexadecenoate
   ATP + CoA + Hexadecenoate (n-C16:1) -> AMP + Hexadecenoyl-CoA (n-C16:1CoA) + Diphosphate  (cytosol)
   Genes: k141_176_20 or k141_180_96 or k141_18_25 or k141_232_9 or k141_88_17
   MetaNetX MNXR99156

3. Fatty acid  CoA ligase  octadecanoate, EC 6.2.1.3
   ATP + CoA + Octadecanoate (n-C18:0) -> AMP + Diphosphate + Stearoyl-CoA (n-C18:0CoA)  (cytosol)
   Genes: k141_176_20 or k141_18_25 or k141_232_9 or k141_88_17
   Rhea 33615, 33616; MetaNetX MNXR99164

4. Fatty acid  CoA ligase  octadecenoate
   ATP + CoA + Octadecenoate (n-C18:1) -> AMP + Octadecenoyl-CoA (n-C18:1CoA) + Diphosphate  (cytosol)
   Genes: k141_156_39 or k141_176_20 or k141_180_96 or k141_18_25 or k141_232_9 or k141_59_45 or k141_88_17
   MetaNetX MNXR99168

5. Fatty-acid--CoA ligase
   ATP + CoA + Vaccenic acid -> AMP + Diphosphate + Vaccenyl coenzyme A  (cytosol)
   Genes: k141_232_9
   MetaNetX MNXR99170

6. Linoleic acid:CoA ligase (AMP-forming), EC 6.2.1.3
   ATP + CoA + Linoleic acid (all cis C18:2) n-6 -> AMP + Linoleic coenzyme A + Diphosphate  (cytosol)
   Genes: k141_176_20 or k141_18_25 or k141_232_9 or k141_88_17
   Rhea 33651, 33652; MetaNetX MNXR99175

7. Fatty-acid--CoA ligase (octanoate), EC 6.2.1.3
   ATP + CoA + Octanoate (n-C8:0) -> AMP + Octanoyl-CoA (n-C8:0CoA) + Diphosphate  (cytosol)
   Genes: k141_156_39 or k141_176_20 or k141_18_25 or k141_232_9 or k141_88_17
   Rhea 33631, 33632; MetaNetX MNXR99205